One subsystem of Path2Models BMID000000140995, a genome-scale metabolic model of Caldicellulosiruptor bescii (strain ATCC BAA-1888 / DSM 6725 / Z-1320): 1 reaction.
The model assigns no subsystems; reactions are grouped by the KEGG pathway of their KEGG reaction, so a group may be only a fragment of its pathway. Arrows are two-way because the pipeline did not curate directions.

reaction | equation | compartment | EC | gene rule | PMID
acetaldehyde:NAD+ oxidoreductase (CoA-acetylating) | H(+) + NADH(2-) + acetyl-CoA(4-) <-> CoA + acetaldehyde + NAD(+) | intracellular | 1.2.1.10 | - | -

Subsystem: Dioxin degradation